Glycerolipid metabolism in Anoxybacillus gonensis
Subsystem of KBase model GCF_001187595.1, a genome-scale metabolic model of Anoxybacillus gonensis. It holds 4 reactions and 8 genes.
The model file names no subsystems; reactions are grouped by the subsystem or pathway that their identifiers have in BiGG, VMH, KEGG or MetaCyc, so a group may be only a fragment of its pathway.

1. glycerol:NAD+ 2-oxidoreductase (rxn00762_c0), EC 1.1.1.6
   NAD + Glycerol <=> NADH + H+ + Glycerone  (cytosol)
   Genes: AFK25_RS04065

2. ATP:glycerol 3-phosphotransferase (rxn00615_c0), EC 2.7.1.30
   ATP + Glycerol <=> ADP + H+ + Glycerol-3-phosphate  (cytosol)
   Genes: AFK25_RS06970

3. Glycerol:NAD+ oxidoreductase (rxn00763_c0), EC 1.1.1.-, 1.1.1.1, 1.1.1.21
   NAD + Glycerol <=> NADH + H+ + D-Glyceraldehyde  (cytosol)
   Genes: AFK25_RS01845 and AFK25_RS14370

4. D-Glyceraldehyde:NAD+ oxidoreductase (rxn01286_c0), EC 1.2.1.3
   H2O + NAD + D-Glyceraldehyde => NADH + 2 H+ + Glycerate  (cytosol)
   Genes: AFK25_RS08340 and AFK25_RS01425 and AFK25_RS08260 and AFK25_RS06275